Path2Models BMID000000142010: Streptomycin biosynthesis
Organism: Rhizobium etli (strain CIAT 652)
9 reactions and 39 genes.
The model assigns no subsystems; reactions are grouped by the KEGG pathway of their KEGG reaction, so a group may be only a fragment of its pathway. Arrows are two-way because the pipeline did not curate directions.

- H(+) + beta-D-glucose 6-phosphate(2-) + ADP <-> ATP + D-glucopyranose in the intracellular. ATP:D-glucose 6-phosphotransferase (EC 2.7.1.1, 2.7.1.2), encoded by RHECIAT_CH0000216.
- beta-D-glucose 6-phosphate(2-) <-> 1D-myo-inositol 3-phosphate(2-) in the intracellular. 1D-myo-inositol-3-phosphate lyase (isomerizing) (EC 5.5.1.4), encoded by RHECIAT_CH0002878 or MetaCyc_GH4T_2877_MONOMER.
- H2O + 1D-myo-inositol 3-phosphate(2-) <-> myo-inositol + phosphate in the intracellular. 1D-myo-Inositol 3-phosphate phosphohydrolase (EC 3.1.3.25), encoded by RHECIAT_CH0000930 or RHECIAT_CH0002175 or RHECIAT_CH0003758 or RHECIAT_PC0000190 or RHECIAT_PC0000205 or MetaCyc_GH4T_5222_MONOMER or MetaCyc_GH4T_929_MONOMER or MetaCyc_GH4T_2403_MONOMER or MetaCyc_GH4T_2404_MONOMER or MetaCyc_GH4T_3826_MONOMER or MetaCyc_GH4T_4608_MONOMER or MetaCyc_GH4T_4623_MONOMER or MetaCyc_GH4T_2174_MONOMER or MetaCyc_GH4T_3757_MONOMER.
- H(+) + NADH(2-) + 2,4,6/3,5-pentahydroxycyclohexanone <-> myo-inositol + NAD(+) in the intracellular. myo-Inositol:NAD+ 2-oxidoreductase (EC 1.1.1.18), encoded by RHECIAT_CH0003391 or RHECIAT_PC0000701.
- H(+) + dTDP-4-dehydro-6-deoxy-L-mannose(2-) + NADPH <-> NADP(+) + dTDP-6-deoxy-beta-L-mannose in the intracellular. dTDP-6-deoxy-L-talose:NADP+ 4-oxidoreductase (EC 1.1.1.133, 1.1.1.134), encoded by RHECIAT_CH0001583 or MetaCyc_GH4T_1582_MONOMER.
- dTDP-4-dehydro-6-deoxy-L-mannose(2-) <-> dTDP-4-dehydro-6-deoxy-alpha-D-glucose in the intracellular. dTDP-4-dehydro-6-deoxy-D-glucose 3,5-epimerase (EC 5.1.3.13), encoded by RHECIAT_CH0001585 or MetaCyc_GH4T_1584_MONOMER.
- H2O + dTDP-4-dehydro-6-deoxy-alpha-D-glucose <-> dTDP-alpha-D-glucose in the intracellular. dTDPglucose 4,6-hydro-lyase (EC 4.2.1.46), encoded by RHECIAT_CH0000072 or RHECIAT_CH0000848 or RHECIAT_CH0001584 or RHECIAT_PC0000270 or RHECIAT_PC0000290 or MetaCyc_GH4T_4767_MONOMER or MetaCyc_GH4T_4688_MONOMER or MetaCyc_GH4T_4708_MONOMER or MetaCyc_GH4T_72_MONOMER or MetaCyc_GH4T_847_MONOMER or MetaCyc_GH4T_1583_MONOMER.
- H(+) + diphosphate(3-) + dTDP-alpha-D-glucose <-> H(+) + dTTP(3-) + alpha-D-glucose 1-phosphate(2-) in the intracellular. dTTP:alpha-D-glucose-1-phosphate thymidylyltransferase (EC 2.7.7.24, 2.7.7.33), encoded by RHECIAT_CH0000828 or RHECIAT_CH0001582 or MetaCyc_GH4T_827_MONOMER or MetaCyc_GH4T_1581_MONOMER.
- beta-D-glucose 6-phosphate(2-) <-> alpha-D-glucose 1-phosphate(2-) in the intracellular. alpha-D-Glucose 1-phosphate 1,6-phosphomutase (EC 5.4.2.2, 5.4.2.5), encoded by RHECIAT_CH0003865.